One subsystem of Lactobacillus sp. UMNPBX7 (Tjmoutinho/Lactobacillus), a genome-scale metabolic model of Lactobacillus sp. UMNPBX7: 3 reactions and 2 genes.
The model file names no subsystems; reactions are grouped by the subsystem or pathway that their identifiers have in BiGG, VMH, KEGG or MetaCyc, so a group may be only a fragment of its pathway.

- NAD + BDOH <=> NADH + H+ + ACTN in the cytosol. (R,R)-Butane-2,3-diol:NAD+ oxidoreductase (EC 1.1.1.4), encoded by 2042040_._3_._peg_._1104.
- ACTN <=> (S)-Acetoin in the cytosol. (R)-Acetoin racemase (EC 5.1.2.4), encoded by 2042040_._3_._peg_._1461.
- NAD + ACTN <=> NADH + H+ + DTYL in the cytosol. Acetoin:NAD+ oxidoreductase (EC 1.1.1.-, 1.1.1.304, 1.1.1.5), encoded by 2042040_._3_._peg_._1104.

Genes: 2042040_._3_._peg_._1104, 2042040_._3_._peg_._1461

Subsystem: Butanoate metabolism